The Consensus Genome-Scale Metabolic Model of Yeast (hongzhonglu/digital_cell_course): Tryptophan metabolism
Organism: Saccharomyces cerevisiae S288C
11 reactions and 9 genes.

1. indole-3-pyruvate decarboxylase, EC 4.1.1.-, 4.1.1.1, 4.1.1.43, 4.1.1.74
   H+ + indole-3-pyruvate => CO2 + indol-3-ylacetaldehyde  (cytoplasm)
   Genes: PDC6 or PDC1 or PDC5
   Evidence: PMID 12902239

2. L-tryptophan:oxygen 2,3-oxidoreductase (decyclizing), EC 1.13.11.52
   L-tryptophan + oxygen => N-formyl-L-kynurenine  (cytoplasm)
   Genes: BNA2
   Evidence: PMID 12062417

3. N-formyl-L-kynurenine amidohydrolase, EC 3.5.1.9
   H2O + N-formyl-L-kynurenine => formate + H+ + L-kynurenine  (cytoplasm)
   Genes: BNA7
   Evidence: PMID 18205391

4. kynurenine 3-monooxygenase, EC 1.14.13.9
   H+ + L-kynurenine + NADPH + oxygen => 3-hydroxy-L-kynurenine + H2O + NADP(+)  (cytoplasm)
   Genes: BNA4
   Evidence: PMID 12062417

5. 3-hydroxy-L-kynurenine hydrolase, EC 3.7.1.3
   3-hydroxy-L-kynurenine + H2O => 3-hydroxyanthranilate + H+ + L-alanine  (cytoplasm)
   Genes: BNA5
   Note: model.S(601,40) curated (PR #222)

6. 3-hydroxyanthranilate 3,4-dioxygenase, EC 1.13.11.6
   3-hydroxyanthranilate + oxygen => 2-amino-3-carboxymuconate-6-semialdehyde  (cytoplasm)
   Genes: BNA1
   Evidence: PMID 9539135
   Note: KEGG ID curated (PR #220) | model.S(601,42) curated (PR #222)

7. spontaneous 2-amino-3-carboxymuconate-6-semialdehyde to quinolinate
   2-amino-3-carboxymuconate-6-semialdehyde => H+ + H2O + quinolinate  (cytoplasm)
   Evidence: PMID 18205391
   Note: model.S(601,849) curated (PR #222)

8. kynurenine aminotransferase, EC 2.6.1.7
   L-kynurenine + pyruvate <=> H2O + L-alanine + kynurenic acid  (cytoplasm)
   Genes: BNA3
   Evidence: PMID 18205391
   Note: MetaNetX ID curated (PR #220) | alternative MetaNetX ID MNXR99596 (PR #220) | model.S(610,847) curated (PR #222)

9. spontaneous kynurenic acid to quinaldic acid
   2 H+ + NADPH + kynurenic acid => H2O + NADP(+) + quinaldic acid  (cytoplasm)
   Evidence: PMID 18205391
   Note: MetaNetX ID curated (PR #220) | KEGG ID curated (PR #220) | model.S(951,848) curated (PR #222) | model.S(955,848) curated (PR #222) | model.S(610,848) curated (PR #222) | model.S(601,848) curated (PR #222)

10. 3-hydroxykynurenine aminotransferase (2-oxoglutarate), EC 2.6.1.7
   2-oxoglutarate + 3-hydroxy-L-kynurenine => H2O + L-glutamate + xanthurenate  (cytoplasm)
   Genes: BNA3
   Note: New rxns from databases curation (PR #304)

11. kynurenine aminotransferase (2-oxoglutarate), EC 2.6.1.7
   2-oxoglutarate + L-kynurenine => L-glutamate + 4-(2-aminophenyl)-2,4-dioxobutanoate  (cytoplasm)
   Genes: BNA3
   Note: New rxns from databases curation (PR #304)

Genes: BNA5, BNA1, PDC6, PDC1, PDC5, BNA4, BNA2, BNA7, BNA3